One subsystem of AGORA2 Klebsiella pneumoniae subsp pneumoniae ST512 K30BO, a genome-scale metabolic model of Klebsiella pneumoniae subsp pneumoniae ST512 K30BO, version 2.01: 13 reactions and 19 genes.
Reactions are grouped by the subsystem they have in other AGORA2 strains.

1. adenylsuccinate lyase, EC 4.3.2.2
   N6-(1,2-Dicarboxyethyl)-AMP <=> AMP + Fumarate  (cytoplasm)
   Genes: BN18_RS09890 or WP_004150804.1 or BN18_RS09890 or WP_004150804.1

2. adenylosuccinate lyase, EC 4.3.2.2
   (S)-2-[5-Amino-1-(5-phospho-D-ribosyl)imidazole-4-carboxamido]succinate <=> 5-Amino-1-(5-Phospho-D-ribosyl)imidazole-4-carboxamide + Fumarate  (cytoplasm)
   Genes: WP_004150804.1 or BN18_RS09890 or BN18_RS09890 or WP_004150804.1

3. Phosphoribosylaminoimidazolecarboxamide Formyltransferase, EC 2.1.2.3
   10-Formyltetrahydrofolate + 5-Amino-1-(5-Phospho-D-ribosyl)imidazole-4-carboxamide <=> 5-Formamido-1-(5-phospho-D-ribosyl)imidazole-4-carboxamide + 5,6,7,8-Tetrahydrofolate  (cytoplasm)
   Genes: BN18_RS12375 and BN18_RS12375

4. IMP Cyclohydrolase, EC 2.1.2.3, 3.5.4.10
   H2O + IMP <=> 5-Formamido-1-(5-phospho-D-ribosyl)imidazole-4-carboxamide  (cytoplasm)
   Genes: BN18_RS12375 and BN18_RS12375

5. Glutamine Phosphoribosyldiphosphate Amidotransferase, EC 2.4.2.14
   L-glutamine + H2O + 5-Phospho-alpha-D-ribose 1-diphosphate => L-glutamate + Diphosphate + 5-Phospho-beta-D-ribosylamine  (cytoplasm)
   Genes: BN18_RS22465 or WP_002913213.1 or BN18_RS23360

6. phosphoribosylglycinamide synthetase, EC 6.3.4.13
   ATP + Glycine + 5-Phospho-beta-D-ribosylamine => ADP + N1-(5-Phospho-D-ribosyl)glycinamide + H+ + phosphate  (cytoplasm)
   Genes: WP_002884357.1 or BN18_RS12380

7. phosphoribosylglycinamide formyltransferase, irreversible, EC 2.1.2.2
   10-Formyltetrahydrofolate + N1-(5-Phospho-D-ribosyl)glycinamide => N2-Formyl-N1-(5-phospho-D-ribosyl)glycinamide + H+ + 5,6,7,8-Tetrahydrofolate  (cytoplasm)
   Genes: BN18_RS01565 or WP_004152007.1 or BN18_RS01565 or WP_004152007.1

8. Phosphoribosylformylglycinamidine Synthase, EC 6.3.5.3
   ATP + N2-Formyl-N1-(5-phospho-D-ribosyl)glycinamide + L-glutamine + H2O => ADP + 2-(Formamido)-N1-(5-phospho-D-ribosyl)acetamidine + L-glutamate + H+ + phosphate  (cytoplasm)
   Genes: BN18_RS00750 and unknown gene and BN18_RS00750

9. phosphoribosylaminoimidazole synthase, EC 6.3.3.1
   ATP + 2-(Formamido)-N1-(5-phospho-D-ribosyl)acetamidine => ADP + 5-amino-1-(5-phospho-D-ribosyl)imidazole + 2 H+ + phosphate  (cytoplasm)
   Genes: WP_002913836.1 or BN18_RS01570 or WP_002913836.1 or BN18_RS01570

10. Phosphoribosylaminoimidazole carboxylase, EC 4.1.1.21
   5-amino-1-(5-phospho-D-ribosyl)imidazole + ATP + Bicarbonate => 5-amino-1-(5-phospho-D-ribosyl)imidazole-4-carboxylate + ADP + H+ + phosphate  (cytoplasm)
   Genes: BN18_RS08370 and BN18_RS08375

11. phosphoribosylaminoimidazolesuccinocarboxamide synthase, EC 6.3.2.6
   5-amino-1-(5-phospho-D-ribosyl)imidazole-4-carboxylate + L-aspartate + ATP => (S)-2-[5-Amino-1-(5-phospho-D-ribosyl)imidazole-4-carboxamido]succinate + ADP + H+ + phosphate  (cytoplasm)
   Genes: BN18_RS01645 or WP_002913836.1 or BN18_RS01570

12. GAR transformylase-T, EC 2.1.2.-
   ATP + Formate + N1-(5-Phospho-D-ribosyl)glycinamide => ADP + N2-Formyl-N1-(5-phospho-D-ribosyl)glycinamide + H+ + phosphate  (cytoplasm)
   Genes: WP_004151450.1 or BN18_RS21760

13. Insosine Kinase, EC 2.7.1.73
   ATP + Inosine => ADP + H+ + IMP  (cytoplasm)
   Genes: BN18_RS23285

Genes: BN18_RS09890, WP_004150804.1, BN18_RS12375, BN18_RS08370, BN18_RS08375, BN18_RS01565, WP_004152007.1, WP_004151450.1, BN18_RS21760, BN18_RS22465, WP_002913213.1, BN18_RS23360, BN18_RS23285, WP_002884357.1, BN18_RS12380, WP_002913836.1, BN18_RS01570, BN18_RS01645, BN18_RS00750

Subsystem: Purine synthesis